Tyrosine, Tryptophan, and Phenylalanine Metabolism in an organism or community that the file does not name
Subsystem of CL_bin_1_pep (JianfengLiu1/Biohydrogen_GEMs_iMeta), a genome-scale metabolic model of an organism or community that the file does not name. It holds 20 reactions and 19 genes.
The model file names no subsystems; reactions are grouped by the subsystem or pathway that their identifiers have in BiGG, VMH, KEGG or MetaCyc, so a group may be only a fragment of its pathway.

reaction | equation | compartment | EC | gene rule | PMID
3-deoxy-D-arabino-heptulosonate 7-phosphate synthetase | D-Erythrose 4-phosphate + H2O + Phosphoenolpyruvate -> 2-Dehydro-3-deoxy-D-arabino-heptonate 7-phosphate + Phosphate | cytosol | 2.5.1.54 | CL_bin_1_GM001715 | -
3-dehydroquinate synthase | 2-Dehydro-3-deoxy-D-arabino-heptonate 7-phosphate -> 3-Dehydroquinate + Phosphate | cytosol | 4.2.3.4 | CL_bin_1_GM002443 | -
3-dehydroquinate dehydratase, irreversible | 3-Dehydroquinate -> 3-Dehydroshikimate + H2O | cytosol | 4.2.1.10 | CL_bin_1_GM001830 or CL_bin_1_GM002247 | -
Shikimate dehydrogenase | 3-Dehydroshikimate + H+ + NADPH <-> NADP+ + Shikimate | cytosol | 1.1.1.25, 1.1.1.282 | CL_bin_1_GM000914 | -
3-phosphoshikimate 1-carboxyvinyltransferase | Phosphoenolpyruvate + Shikimate 5-phosphate <-> 5-O-(1-Carboxyvinyl)-3-phosphoshikimate + Phosphate | cytosol | 2.5.1.19 | CL_bin_1_GM000967 | -
Chorismate synthase | 5-O-(1-Carboxyvinyl)-3-phosphoshikimate -> Chorismate + Phosphate | cytosol | 4.2.3.5 | CL_bin_1_GM000492 | -
Anthranilate synthase | Chorismate + L-Glutamine -> Anthranilate + L-Glutamate + H+ + Pyruvate | cytosol | 4.1.3.27 | CL_bin_1_GM002051 or CL_bin_1_GM002052 or CL_bin_1_GM002053 or (CL_bin_1_GM002052 and CL_bin_1_GM002053) | -
Anthranilate phosphoribosyltransferase | Anthranilate + 5-Phospho-alpha-D-ribose 1-diphosphate -> Diphosphate + N-(5-Phospho-D-ribosyl)anthranilate | cytosol | 2.4.2.18 | CL_bin_1_GM002051 or CL_bin_1_GM002053 | -
Phosphoribosylanthranilate isomerase (irreversible) | N-(5-Phospho-D-ribosyl)anthranilate -> 1-(2-Carboxyphenylamino)-1-deoxy-D-ribulose 5-phosphate | cytosol | 5.3.1.24 | CL_bin_1_GM002049 | -
Indole-3-glycerol-phosphate synthase | 1-(2-Carboxyphenylamino)-1-deoxy-D-ribulose 5-phosphate + H+ -> C'-(3-Indolyl)-glycerol 3-phosphate + CO2 + H2O | cytosol | 4.1.1.48 | CL_bin_1_GM002050 | -
Tryptophan synthase (indoleglycerol phosphate) | C'-(3-Indolyl)-glycerol 3-phosphate + L-Serine -> Glyceraldehyde 3-phosphate + H2O + L-Tryptophan | cytosol | 4.2.1.20 | CL_bin_1_GM002048 or CL_bin_1_GM002054 or (CL_bin_1_GM001460 and CL_bin_1_GM002048) or (CL_bin_1_GM001460 and CL_bin_1_GM002054) or (CL_bin_1_GM002048 and CL_bin_1_GM002054) | -
Tryptophanase (L-tryptophan) | H2O + L-Tryptophan <-> Indole + Ammonium + Pyruvate | cytosol | 4.1.99.1 | CL_bin_1_GM000864 | -
Tryptophan synthase (indole) | Indole + L-Serine -> H2O + L-Tryptophan | cytosol | 4.2.1.122, 4.2.1.20 | CL_bin_1_GM001460 or CL_bin_1_GM002054 | -
Tryptophan synthase (indoleglycerol phosphate) | C'-(3-Indolyl)-glycerol 3-phosphate -> Glyceraldehyde 3-phosphate + Indole | cytosol | 4.1.2.8, 4.2.1.20 | CL_bin_1_GM002048 or CL_bin_1_GM002054 | -
Phenylalanine transaminase | 2-Oxoglutarate + L-Phenylalanine <-> L-Glutamate + Phenylpyruvate | cytosol | 2.6.1.1, 2.6.1.5, 2.6.1.57, 2.6.1.9 | CL_bin_1_GM000165 or CL_bin_1_GM000375 | -
Tyrosine transaminase | 2-Oxoglutarate + L-Tyrosine <-> 3-(4-Hydroxyphenyl)pyruvate + L-Glutamate | cytosol | 2.6.1.1, 2.6.1.5, 2.6.1.57, 2.6.1.9 | CL_bin_1_GM000165 or CL_bin_1_GM000375 | -
Tyrosine transaminase  irreversible | 3-(4-Hydroxyphenyl)pyruvate + L-Glutamate -> 2-Oxoglutarate + L-Tyrosine | cytosol | 2.6.1.1, 2.6.1.5, 2.6.1.57, 2.6.1.9 | CL_bin_1_GM000375 | -
Chorismate mutase | Chorismate -> Prephenate | cytosol | 5.4.99.5 | CL_bin_1_GM001715 or CL_bin_1_GM001718 | -
Prephenate dehydratase | H+ + Prephenate -> CO2 + H2O + Phenylpyruvate | cytosol | 4.2.1.51, 4.2.1.91 | CL_bin_1_GM001718 | -
Prephenate dehydrogenase | NAD+ + Prephenate -> 3-(4-Hydroxyphenyl)pyruvate + CO2 + NADH | cytosol | 1.3.1.12 | - | -